pcSecPichia_NG (edkerk/pcSecYeastSpecies): Reactions with no subsystem (part 82 of 116)
Organism: Komagataella phaffii GS115
18053 reactions and 849 genes.

15545. r_PAS_chr2-1_0313_peptide_translation
   1446 H2O + 723 ATP + 723 GTP + 8 L-Tyrosyl-tRNA(Tyr) + 30 L-Alanyl-tRNA(Ala) + 7 L-Arginyl-tRNA(Arg) + 14 L-Asparaginyl-tRNA(Asn) + 8 L-Cysteinyl-tRNA(Cys) + 6 L-Glutaminyl-tRNA(Gln) + 28 Glycyl-tRNA(Gly) + 9 L-Histidyl-tRNA(His) + 25 L-Isoleucyl-tRNA(Ile) + 30 L-Leucyl-tRNA(Leu) + 29 L-Lysine-tRNA (Lys) + 5 L-Methionyl-tRNA (Met) + 11 L-Phenylalanyl-tRNA(Phe) + 16 L-Prolyl-tRNA(Pro) + 21 L-Seryl-tRNA(Ser) + 28 L-Threonyl-tRNA(Thr) + 3 L-Tryptophanyl-tRNA(Trp) + 40 L-Valyl-tRNA(Val) + 23 L-Aspartyl-tRNA(Asp) + 20 L-Glutamyl-tRNA(Glu) => 1446 H+ + 1446 Phosphate + 723 ADP + 723 GDP + 8 tRNA(Tyr) + 30 tRNA(Ala) + 7 tRNA(Arg) + 14 tRNA(Asn) + 8 tRNA(Cys) + 6 tRNA(Gln) + 28 tRNA(Gly) + 9 tRNA(His) + 25 tRNA(Ile) + 30 tRNA(Leu) + 29 tRNA(Lys) + 5 tRNA(Met) + 11 tRNA(Phe) + 16 tRNA(Pro) + 21 tRNA(Ser) + 28 tRNA(Thr) + 3 tRNA(Trp) + 40 tRNA(Val) + 23 tRNA(Asp) + 20 tRNA (Glu) + PAS_chr2-1_0313_peptide  (cytoplasm)

15546. r_PAS_chr2-1_0343_peptide_translation
   1994 H2O + 997 ATP + 997 GTP + 23 L-Tyrosyl-tRNA(Tyr) + 31 L-Alanyl-tRNA(Ala) + 15 L-Arginyl-tRNA(Arg) + 30 L-Asparaginyl-tRNA(Asn) + 9 L-Cysteinyl-tRNA(Cys) + 10 L-Glutaminyl-tRNA(Gln) + 37 Glycyl-tRNA(Gly) + 17 L-Histidyl-tRNA(His) + 27 L-Isoleucyl-tRNA(Ile) + 43 L-Leucyl-tRNA(Leu) + 33 L-Lysine-tRNA (Lys) + 8 L-Methionyl-tRNA (Met) + 26 L-Phenylalanyl-tRNA(Phe) + 21 L-Prolyl-tRNA(Pro) + 37 L-Seryl-tRNA(Ser) + 29 L-Threonyl-tRNA(Thr) + 5 L-Tryptophanyl-tRNA(Trp) + 32 L-Valyl-tRNA(Val) + 38 L-Aspartyl-tRNA(Asp) + 27 L-Glutamyl-tRNA(Glu) => 1994 H+ + 1994 Phosphate + 997 ADP + 997 GDP + 23 tRNA(Tyr) + 31 tRNA(Ala) + 15 tRNA(Arg) + 30 tRNA(Asn) + 9 tRNA(Cys) + 10 tRNA(Gln) + 37 tRNA(Gly) + 17 tRNA(His) + 27 tRNA(Ile) + 43 tRNA(Leu) + 33 tRNA(Lys) + 8 tRNA(Met) + 26 tRNA(Phe) + 21 tRNA(Pro) + 37 tRNA(Ser) + 29 tRNA(Thr) + 5 tRNA(Trp) + 32 tRNA(Val) + 38 tRNA(Asp) + 27 tRNA (Glu) + PAS_chr2-1_0343_peptide  (cytoplasm)

15547. r_PAS_chr2-1_0344_peptide_translation
   438 H2O + 219 ATP + 219 GTP + 2 L-Tyrosyl-tRNA(Tyr) + 5 L-Alanyl-tRNA(Ala) + 8 L-Arginyl-tRNA(Arg) + 4 L-Asparaginyl-tRNA(Asn) + 6 L-Cysteinyl-tRNA(Cys) + 6 L-Glutaminyl-tRNA(Gln) + 4 Glycyl-tRNA(Gly) + L-Histidyl-tRNA(His) + 5 L-Isoleucyl-tRNA(Ile) + 10 L-Leucyl-tRNA(Leu) + 11 L-Lysine-tRNA (Lys) + 5 L-Methionyl-tRNA (Met) + 2 L-Phenylalanyl-tRNA(Phe) + 6 L-Prolyl-tRNA(Pro) + 6 L-Seryl-tRNA(Ser) + 6 L-Threonyl-tRNA(Thr) + 5 L-Valyl-tRNA(Val) + 9 L-Aspartyl-tRNA(Asp) + 8 L-Glutamyl-tRNA(Glu) => 438 H+ + 438 Phosphate + 219 ADP + 219 GDP + 2 tRNA(Tyr) + 5 tRNA(Ala) + 8 tRNA(Arg) + 4 tRNA(Asn) + 6 tRNA(Cys) + 6 tRNA(Gln) + 4 tRNA(Gly) + tRNA(His) + 5 tRNA(Ile) + 10 tRNA(Leu) + 11 tRNA(Lys) + 5 tRNA(Met) + 2 tRNA(Phe) + 6 tRNA(Pro) + 6 tRNA(Ser) + 6 tRNA(Thr) + 5 tRNA(Val) + 9 tRNA(Asp) + 8 tRNA (Glu) + PAS_chr2-1_0344_peptide  (cytoplasm)

15548. r_PAS_chr2-1_0346_peptide_translation
   2982 H2O + 1491 ATP + 1491 GTP + 34 L-Tyrosyl-tRNA(Tyr) + 43 L-Alanyl-tRNA(Ala) + 27 L-Arginyl-tRNA(Arg) + 46 L-Asparaginyl-tRNA(Asn) + 13 L-Cysteinyl-tRNA(Cys) + 22 L-Glutaminyl-tRNA(Gln) + 44 Glycyl-tRNA(Gly) + 16 L-Histidyl-tRNA(His) + 42 L-Isoleucyl-tRNA(Ile) + 76 L-Leucyl-tRNA(Leu) + 56 L-Lysine-tRNA (Lys) + 8 L-Methionyl-tRNA (Met) + 32 L-Phenylalanyl-tRNA(Phe) + 35 L-Prolyl-tRNA(Pro) + 55 L-Seryl-tRNA(Ser) + 40 L-Threonyl-tRNA(Thr) + 14 L-Tryptophanyl-tRNA(Trp) + 49 L-Valyl-tRNA(Val) + 41 L-Aspartyl-tRNA(Asp) + 52 L-Glutamyl-tRNA(Glu) => 2982 H+ + 2982 Phosphate + 1491 ADP + 1491 GDP + 34 tRNA(Tyr) + 43 tRNA(Ala) + 27 tRNA(Arg) + 46 tRNA(Asn) + 13 tRNA(Cys) + 22 tRNA(Gln) + 44 tRNA(Gly) + 16 tRNA(His) + 42 tRNA(Ile) + 76 tRNA(Leu) + 56 tRNA(Lys) + 8 tRNA(Met) + 32 tRNA(Phe) + 35 tRNA(Pro) + 55 tRNA(Ser) + 40 tRNA(Thr) + 14 tRNA(Trp) + 49 tRNA(Val) + 41 tRNA(Asp) + 52 tRNA (Glu) + PAS_chr2-1_0346_peptide  (cytoplasm)

15549. r_PAS_chr2-1_0351_peptide_translation
   2254 H2O + 1127 ATP + 1127 GTP + 26 L-Tyrosyl-tRNA(Tyr) + 47 L-Alanyl-tRNA(Ala) + 20 L-Arginyl-tRNA(Arg) + 33 L-Asparaginyl-tRNA(Asn) + 5 L-Cysteinyl-tRNA(Cys) + 7 L-Glutaminyl-tRNA(Gln) + 51 Glycyl-tRNA(Gly) + 5 L-Histidyl-tRNA(His) + 46 L-Isoleucyl-tRNA(Ile) + 50 L-Leucyl-tRNA(Leu) + 20 L-Lysine-tRNA (Lys) + 10 L-Methionyl-tRNA (Met) + 40 L-Phenylalanyl-tRNA(Phe) + 23 L-Prolyl-tRNA(Pro) + 45 L-Seryl-tRNA(Ser) + 20 L-Threonyl-tRNA(Thr) + 13 L-Tryptophanyl-tRNA(Trp) + 61 L-Valyl-tRNA(Val) + 15 L-Aspartyl-tRNA(Asp) + 26 L-Glutamyl-tRNA(Glu) => 2254 H+ + 2254 Phosphate + 1127 ADP + 1127 GDP + 26 tRNA(Tyr) + 47 tRNA(Ala) + 20 tRNA(Arg) + 33 tRNA(Asn) + 5 tRNA(Cys) + 7 tRNA(Gln) + 51 tRNA(Gly) + 5 tRNA(His) + 46 tRNA(Ile) + 50 tRNA(Leu) + 20 tRNA(Lys) + 10 tRNA(Met) + 40 tRNA(Phe) + 23 tRNA(Pro) + 45 tRNA(Ser) + 20 tRNA(Thr) + 13 tRNA(Trp) + 61 tRNA(Val) + 15 tRNA(Asp) + 26 tRNA (Glu) + PAS_chr2-1_0351_peptide  (cytoplasm)

15550. r_PAS_chr2-1_0358_peptide_translation
   1566 H2O + 783 ATP + 783 GTP + 11 L-Tyrosyl-tRNA(Tyr) + 26 L-Alanyl-tRNA(Ala) + 17 L-Arginyl-tRNA(Arg) + 19 L-Asparaginyl-tRNA(Asn) + 8 L-Cysteinyl-tRNA(Cys) + 14 L-Glutaminyl-tRNA(Gln) + 23 Glycyl-tRNA(Gly) + 9 L-Histidyl-tRNA(His) + 27 L-Isoleucyl-tRNA(Ile) + 44 L-Leucyl-tRNA(Leu) + 19 L-Lysine-tRNA (Lys) + 13 L-Methionyl-tRNA (Met) + 12 L-Phenylalanyl-tRNA(Phe) + 18 L-Prolyl-tRNA(Pro) + 29 L-Seryl-tRNA(Ser) + 28 L-Threonyl-tRNA(Thr) + 2 L-Tryptophanyl-tRNA(Trp) + 27 L-Valyl-tRNA(Val) + 25 L-Aspartyl-tRNA(Asp) + 20 L-Glutamyl-tRNA(Glu) => 1566 H+ + 1566 Phosphate + 783 ADP + 783 GDP + 11 tRNA(Tyr) + 26 tRNA(Ala) + 17 tRNA(Arg) + 19 tRNA(Asn) + 8 tRNA(Cys) + 14 tRNA(Gln) + 23 tRNA(Gly) + 9 tRNA(His) + 27 tRNA(Ile) + 44 tRNA(Leu) + 19 tRNA(Lys) + 13 tRNA(Met) + 12 tRNA(Phe) + 18 tRNA(Pro) + 29 tRNA(Ser) + 28 tRNA(Thr) + 2 tRNA(Trp) + 27 tRNA(Val) + 25 tRNA(Asp) + 20 tRNA (Glu) + PAS_chr2-1_0358_peptide  (cytoplasm)

15551. r_PAS_chr2-1_0359_peptide_translation
   970 H2O + 485 ATP + 485 GTP + 10 L-Tyrosyl-tRNA(Tyr) + 11 L-Alanyl-tRNA(Ala) + 12 L-Arginyl-tRNA(Arg) + 9 L-Asparaginyl-tRNA(Asn) + 6 L-Cysteinyl-tRNA(Cys) + 11 L-Glutaminyl-tRNA(Gln) + 12 Glycyl-tRNA(Gly) + 6 L-Histidyl-tRNA(His) + 13 L-Isoleucyl-tRNA(Ile) + 20 L-Leucyl-tRNA(Leu) + 17 L-Lysine-tRNA (Lys) + 11 L-Methionyl-tRNA (Met) + 9 L-Phenylalanyl-tRNA(Phe) + 23 L-Prolyl-tRNA(Pro) + 9 L-Seryl-tRNA(Ser) + 19 L-Threonyl-tRNA(Thr) + 16 L-Valyl-tRNA(Val) + 14 L-Aspartyl-tRNA(Asp) + 14 L-Glutamyl-tRNA(Glu) => 970 H+ + 970 Phosphate + 485 ADP + 485 GDP + 10 tRNA(Tyr) + 11 tRNA(Ala) + 12 tRNA(Arg) + 9 tRNA(Asn) + 6 tRNA(Cys) + 11 tRNA(Gln) + 12 tRNA(Gly) + 6 tRNA(His) + 13 tRNA(Ile) + 20 tRNA(Leu) + 17 tRNA(Lys) + 11 tRNA(Met) + 9 tRNA(Phe) + 23 tRNA(Pro) + 9 tRNA(Ser) + 19 tRNA(Thr) + 16 tRNA(Val) + 14 tRNA(Asp) + 14 tRNA (Glu) + PAS_chr2-1_0359_peptide  (cytoplasm)

15552. r_PAS_chr2-1_0360_peptide_translation
   1466 H2O + 733 ATP + 733 GTP + 12 L-Tyrosyl-tRNA(Tyr) + 20 L-Alanyl-tRNA(Ala) + 18 L-Arginyl-tRNA(Arg) + 14 L-Asparaginyl-tRNA(Asn) + 4 L-Cysteinyl-tRNA(Cys) + 13 L-Glutaminyl-tRNA(Gln) + 29 Glycyl-tRNA(Gly) + 9 L-Histidyl-tRNA(His) + 21 L-Isoleucyl-tRNA(Ile) + 45 L-Leucyl-tRNA(Leu) + 21 L-Lysine-tRNA (Lys) + 3 L-Methionyl-tRNA (Met) + 16 L-Phenylalanyl-tRNA(Phe) + 14 L-Prolyl-tRNA(Pro) + 35 L-Seryl-tRNA(Ser) + 17 L-Threonyl-tRNA(Thr) + 2 L-Tryptophanyl-tRNA(Trp) + 31 L-Valyl-tRNA(Val) + 19 L-Aspartyl-tRNA(Asp) + 23 L-Glutamyl-tRNA(Glu) => 1466 H+ + 1466 Phosphate + 733 ADP + 733 GDP + 12 tRNA(Tyr) + 20 tRNA(Ala) + 18 tRNA(Arg) + 14 tRNA(Asn) + 4 tRNA(Cys) + 13 tRNA(Gln) + 29 tRNA(Gly) + 9 tRNA(His) + 21 tRNA(Ile) + 45 tRNA(Leu) + 21 tRNA(Lys) + 3 tRNA(Met) + 16 tRNA(Phe) + 14 tRNA(Pro) + 35 tRNA(Ser) + 17 tRNA(Thr) + 2 tRNA(Trp) + 31 tRNA(Val) + 19 tRNA(Asp) + 23 tRNA (Glu) + PAS_chr2-1_0360_peptide  (cytoplasm)

15553. r_PAS_chr2-1_0363_peptide_translation
   490 H2O + 245 ATP + 245 GTP + 5 L-Tyrosyl-tRNA(Tyr) + 14 L-Alanyl-tRNA(Ala) + 8 L-Arginyl-tRNA(Arg) + 5 L-Asparaginyl-tRNA(Asn) + 2 L-Glutaminyl-tRNA(Gln) + 6 Glycyl-tRNA(Gly) + 8 L-Histidyl-tRNA(His) + 3 L-Isoleucyl-tRNA(Ile) + 6 L-Leucyl-tRNA(Leu) + 10 L-Lysine-tRNA (Lys) + 2 L-Methionyl-tRNA (Met) + 8 L-Phenylalanyl-tRNA(Phe) + 5 L-Prolyl-tRNA(Pro) + 5 L-Seryl-tRNA(Ser) + 8 L-Threonyl-tRNA(Thr) + 4 L-Tryptophanyl-tRNA(Trp) + 9 L-Valyl-tRNA(Val) + 8 L-Aspartyl-tRNA(Asp) + 6 L-Glutamyl-tRNA(Glu) => 490 H+ + 490 Phosphate + 245 ADP + 245 GDP + 5 tRNA(Tyr) + 14 tRNA(Ala) + 8 tRNA(Arg) + 5 tRNA(Asn) + 2 tRNA(Gln) + 6 tRNA(Gly) + 8 tRNA(His) + 3 tRNA(Ile) + 6 tRNA(Leu) + 10 tRNA(Lys) + 2 tRNA(Met) + 8 tRNA(Phe) + 5 tRNA(Pro) + 5 tRNA(Ser) + 8 tRNA(Thr) + 4 tRNA(Trp) + 9 tRNA(Val) + 8 tRNA(Asp) + 6 tRNA (Glu) + PAS_chr2-1_0363_peptide  (cytoplasm)

15554. r_PAS_chr2-1_0368_peptide_translation
   3138 H2O + 1569 ATP + 1569 GTP + 17 L-Tyrosyl-tRNA(Tyr) + 58 L-Alanyl-tRNA(Ala) + 35 L-Arginyl-tRNA(Arg) + 24 L-Asparaginyl-tRNA(Asn) + 10 L-Cysteinyl-tRNA(Cys) + 23 L-Glutaminyl-tRNA(Gln) + 61 Glycyl-tRNA(Gly) + 18 L-Histidyl-tRNA(His) + 57 L-Isoleucyl-tRNA(Ile) + 60 L-Leucyl-tRNA(Leu) + 65 L-Lysine-tRNA (Lys) + 16 L-Methionyl-tRNA (Met) + 32 L-Phenylalanyl-tRNA(Phe) + 38 L-Prolyl-tRNA(Pro) + 46 L-Seryl-tRNA(Ser) + 48 L-Threonyl-tRNA(Thr) + 6 L-Tryptophanyl-tRNA(Trp) + 49 L-Valyl-tRNA(Val) + 57 L-Aspartyl-tRNA(Asp) + 64 L-Glutamyl-tRNA(Glu) => 3138 H+ + 3138 Phosphate + 1569 ADP + 1569 GDP + 17 tRNA(Tyr) + 58 tRNA(Ala) + 35 tRNA(Arg) + 24 tRNA(Asn) + 10 tRNA(Cys) + 23 tRNA(Gln) + 61 tRNA(Gly) + 18 tRNA(His) + 57 tRNA(Ile) + 60 tRNA(Leu) + 65 tRNA(Lys) + 16 tRNA(Met) + 32 tRNA(Phe) + 38 tRNA(Pro) + 46 tRNA(Ser) + 48 tRNA(Thr) + 6 tRNA(Trp) + 49 tRNA(Val) + 57 tRNA(Asp) + 64 tRNA (Glu) + PAS_chr2-1_0368_peptide  (cytoplasm)

15555. r_PAS_chr2-1_0383_peptide_translation
   2006 H2O + 1003 ATP + 1003 GTP + 19 L-Tyrosyl-tRNA(Tyr) + 30 L-Alanyl-tRNA(Ala) + 30 L-Arginyl-tRNA(Arg) + 19 L-Asparaginyl-tRNA(Asn) + 9 L-Cysteinyl-tRNA(Cys) + 18 L-Glutaminyl-tRNA(Gln) + 37 Glycyl-tRNA(Gly) + 16 L-Histidyl-tRNA(His) + 27 L-Isoleucyl-tRNA(Ile) + 49 L-Leucyl-tRNA(Leu) + 29 L-Lysine-tRNA (Lys) + 11 L-Methionyl-tRNA (Met) + 22 L-Phenylalanyl-tRNA(Phe) + 30 L-Prolyl-tRNA(Pro) + 49 L-Seryl-tRNA(Ser) + 20 L-Threonyl-tRNA(Thr) + 6 L-Tryptophanyl-tRNA(Trp) + 20 L-Valyl-tRNA(Val) + 26 L-Aspartyl-tRNA(Asp) + 34 L-Glutamyl-tRNA(Glu) => 2006 H+ + 2006 Phosphate + 1003 ADP + 1003 GDP + 19 tRNA(Tyr) + 30 tRNA(Ala) + 30 tRNA(Arg) + 19 tRNA(Asn) + 9 tRNA(Cys) + 18 tRNA(Gln) + 37 tRNA(Gly) + 16 tRNA(His) + 27 tRNA(Ile) + 49 tRNA(Leu) + 29 tRNA(Lys) + 11 tRNA(Met) + 22 tRNA(Phe) + 30 tRNA(Pro) + 49 tRNA(Ser) + 20 tRNA(Thr) + 6 tRNA(Trp) + 20 tRNA(Val) + 26 tRNA(Asp) + 34 tRNA (Glu) + PAS_chr2-1_0383_peptide  (cytoplasm)

15556. r_PAS_chr2-1_0391_peptide_translation
   2810 H2O + 1405 ATP + 1405 GTP + 43 L-Tyrosyl-tRNA(Tyr) + 40 L-Alanyl-tRNA(Ala) + 29 L-Arginyl-tRNA(Arg) + 29 L-Asparaginyl-tRNA(Asn) + 20 L-Cysteinyl-tRNA(Cys) + 23 L-Glutaminyl-tRNA(Gln) + 48 Glycyl-tRNA(Gly) + 17 L-Histidyl-tRNA(His) + 40 L-Isoleucyl-tRNA(Ile) + 63 L-Leucyl-tRNA(Leu) + 42 L-Lysine-tRNA (Lys) + 17 L-Methionyl-tRNA (Met) + 34 L-Phenylalanyl-tRNA(Phe) + 36 L-Prolyl-tRNA(Pro) + 37 L-Seryl-tRNA(Ser) + 36 L-Threonyl-tRNA(Thr) + 17 L-Tryptophanyl-tRNA(Trp) + 44 L-Valyl-tRNA(Val) + 39 L-Aspartyl-tRNA(Asp) + 48 L-Glutamyl-tRNA(Glu) => 2810 H+ + 2810 Phosphate + 1405 ADP + 1405 GDP + 43 tRNA(Tyr) + 40 tRNA(Ala) + 29 tRNA(Arg) + 29 tRNA(Asn) + 20 tRNA(Cys) + 23 tRNA(Gln) + 48 tRNA(Gly) + 17 tRNA(His) + 40 tRNA(Ile) + 63 tRNA(Leu) + 42 tRNA(Lys) + 17 tRNA(Met) + 34 tRNA(Phe) + 36 tRNA(Pro) + 37 tRNA(Ser) + 36 tRNA(Thr) + 17 tRNA(Trp) + 44 tRNA(Val) + 39 tRNA(Asp) + 48 tRNA (Glu) + PAS_chr2-1_0391_peptide  (cytoplasm)

15557. r_PAS_chr2-1_0395_peptide_translation
   1850 H2O + 925 ATP + 925 GTP + 15 L-Tyrosyl-tRNA(Tyr) + 22 L-Alanyl-tRNA(Ala) + 19 L-Arginyl-tRNA(Arg) + 32 L-Asparaginyl-tRNA(Asn) + 6 L-Cysteinyl-tRNA(Cys) + 17 L-Glutaminyl-tRNA(Gln) + 28 Glycyl-tRNA(Gly) + 8 L-Histidyl-tRNA(His) + 35 L-Isoleucyl-tRNA(Ile) + 48 L-Leucyl-tRNA(Leu) + 32 L-Lysine-tRNA (Lys) + 6 L-Methionyl-tRNA (Met) + 15 L-Phenylalanyl-tRNA(Phe) + 21 L-Prolyl-tRNA(Pro) + 31 L-Seryl-tRNA(Ser) + 23 L-Threonyl-tRNA(Thr) + 6 L-Tryptophanyl-tRNA(Trp) + 35 L-Valyl-tRNA(Val) + 35 L-Aspartyl-tRNA(Asp) + 28 L-Glutamyl-tRNA(Glu) => 1850 H+ + 1850 Phosphate + 925 ADP + 925 GDP + 15 tRNA(Tyr) + 22 tRNA(Ala) + 19 tRNA(Arg) + 32 tRNA(Asn) + 6 tRNA(Cys) + 17 tRNA(Gln) + 28 tRNA(Gly) + 8 tRNA(His) + 35 tRNA(Ile) + 48 tRNA(Leu) + 32 tRNA(Lys) + 6 tRNA(Met) + 15 tRNA(Phe) + 21 tRNA(Pro) + 31 tRNA(Ser) + 23 tRNA(Thr) + 6 tRNA(Trp) + 35 tRNA(Val) + 35 tRNA(Asp) + 28 tRNA (Glu) + PAS_chr2-1_0395_peptide  (cytoplasm)

15558. r_PAS_chr2-1_0396_peptide_translation
   2194 H2O + 1097 ATP + 1097 GTP + 26 L-Tyrosyl-tRNA(Tyr) + 30 L-Alanyl-tRNA(Ala) + 22 L-Arginyl-tRNA(Arg) + 23 L-Asparaginyl-tRNA(Asn) + 7 L-Cysteinyl-tRNA(Cys) + 21 L-Glutaminyl-tRNA(Gln) + 28 Glycyl-tRNA(Gly) + 12 L-Histidyl-tRNA(His) + 30 L-Isoleucyl-tRNA(Ile) + 55 L-Leucyl-tRNA(Leu) + 39 L-Lysine-tRNA (Lys) + 11 L-Methionyl-tRNA (Met) + 30 L-Phenylalanyl-tRNA(Phe) + 23 L-Prolyl-tRNA(Pro) + 51 L-Seryl-tRNA(Ser) + 27 L-Threonyl-tRNA(Thr) + 12 L-Tryptophanyl-tRNA(Trp) + 34 L-Valyl-tRNA(Val) + 37 L-Aspartyl-tRNA(Asp) + 30 L-Glutamyl-tRNA(Glu) => 2194 H+ + 2194 Phosphate + 1097 ADP + 1097 GDP + 26 tRNA(Tyr) + 30 tRNA(Ala) + 22 tRNA(Arg) + 23 tRNA(Asn) + 7 tRNA(Cys) + 21 tRNA(Gln) + 28 tRNA(Gly) + 12 tRNA(His) + 30 tRNA(Ile) + 55 tRNA(Leu) + 39 tRNA(Lys) + 11 tRNA(Met) + 30 tRNA(Phe) + 23 tRNA(Pro) + 51 tRNA(Ser) + 27 tRNA(Thr) + 12 tRNA(Trp) + 34 tRNA(Val) + 37 tRNA(Asp) + 30 tRNA (Glu) + PAS_chr2-1_0396_peptide  (cytoplasm)

15559. r_PAS_chr2-1_0400_peptide_translation
   1938 H2O + 969 ATP + 969 GTP + 18 L-Tyrosyl-tRNA(Tyr) + 25 L-Alanyl-tRNA(Ala) + 21 L-Arginyl-tRNA(Arg) + 25 L-Asparaginyl-tRNA(Asn) + 6 L-Cysteinyl-tRNA(Cys) + 15 L-Glutaminyl-tRNA(Gln) + 32 Glycyl-tRNA(Gly) + 10 L-Histidyl-tRNA(His) + 32 L-Isoleucyl-tRNA(Ile) + 43 L-Leucyl-tRNA(Leu) + 27 L-Lysine-tRNA (Lys) + 13 L-Methionyl-tRNA (Met) + 21 L-Phenylalanyl-tRNA(Phe) + 30 L-Prolyl-tRNA(Pro) + 45 L-Seryl-tRNA(Ser) + 28 L-Threonyl-tRNA(Thr) + 2 L-Tryptophanyl-tRNA(Trp) + 35 L-Valyl-tRNA(Val) + 30 L-Aspartyl-tRNA(Asp) + 26 L-Glutamyl-tRNA(Glu) => 1938 H+ + 1938 Phosphate + 969 ADP + 969 GDP + 18 tRNA(Tyr) + 25 tRNA(Ala) + 21 tRNA(Arg) + 25 tRNA(Asn) + 6 tRNA(Cys) + 15 tRNA(Gln) + 32 tRNA(Gly) + 10 tRNA(His) + 32 tRNA(Ile) + 43 tRNA(Leu) + 27 tRNA(Lys) + 13 tRNA(Met) + 21 tRNA(Phe) + 30 tRNA(Pro) + 45 tRNA(Ser) + 28 tRNA(Thr) + 2 tRNA(Trp) + 35 tRNA(Val) + 30 tRNA(Asp) + 26 tRNA (Glu) + PAS_chr2-1_0400_peptide  (cytoplasm)

15560. r_PAS_chr2-1_0402_peptide_translation
   3962 H2O + 1981 ATP + 1981 GTP + 32 L-Tyrosyl-tRNA(Tyr) + 72 L-Alanyl-tRNA(Ala) + 53 L-Arginyl-tRNA(Arg) + 37 L-Asparaginyl-tRNA(Asn) + 15 L-Cysteinyl-tRNA(Cys) + 30 L-Glutaminyl-tRNA(Gln) + 81 Glycyl-tRNA(Gly) + 19 L-Histidyl-tRNA(His) + 71 L-Isoleucyl-tRNA(Ile) + 80 L-Leucyl-tRNA(Leu) + 56 L-Lysine-tRNA (Lys) + 11 L-Methionyl-tRNA (Met) + 39 L-Phenylalanyl-tRNA(Phe) + 35 L-Prolyl-tRNA(Pro) + 85 L-Seryl-tRNA(Ser) + 63 L-Threonyl-tRNA(Thr) + 11 L-Tryptophanyl-tRNA(Trp) + 73 L-Valyl-tRNA(Val) + 59 L-Aspartyl-tRNA(Asp) + 68 L-Glutamyl-tRNA(Glu) => 3962 H+ + 3962 Phosphate + 1981 ADP + 1981 GDP + 32 tRNA(Tyr) + 72 tRNA(Ala) + 53 tRNA(Arg) + 37 tRNA(Asn) + 15 tRNA(Cys) + 30 tRNA(Gln) + 81 tRNA(Gly) + 19 tRNA(His) + 71 tRNA(Ile) + 80 tRNA(Leu) + 56 tRNA(Lys) + 11 tRNA(Met) + 39 tRNA(Phe) + 35 tRNA(Pro) + 85 tRNA(Ser) + 63 tRNA(Thr) + 11 tRNA(Trp) + 73 tRNA(Val) + 59 tRNA(Asp) + 68 tRNA (Glu) + PAS_chr2-1_0402_peptide  (cytoplasm)

15561. r_PAS_chr2-1_0409_peptide_translation
   1586 H2O + 793 ATP + 793 GTP + 15 L-Tyrosyl-tRNA(Tyr) + 21 L-Alanyl-tRNA(Ala) + 15 L-Arginyl-tRNA(Arg) + 18 L-Asparaginyl-tRNA(Asn) + 7 L-Cysteinyl-tRNA(Cys) + 12 L-Glutaminyl-tRNA(Gln) + 17 Glycyl-tRNA(Gly) + 13 L-Histidyl-tRNA(His) + 21 L-Isoleucyl-tRNA(Ile) + 56 L-Leucyl-tRNA(Leu) + 24 L-Lysine-tRNA (Lys) + 19 L-Methionyl-tRNA (Met) + 25 L-Phenylalanyl-tRNA(Phe) + 17 L-Prolyl-tRNA(Pro) + 24 L-Seryl-tRNA(Ser) + 13 L-Threonyl-tRNA(Thr) + 12 L-Tryptophanyl-tRNA(Trp) + 25 L-Valyl-tRNA(Val) + 25 L-Aspartyl-tRNA(Asp) + 17 L-Glutamyl-tRNA(Glu) => 1586 H+ + 1586 Phosphate + 793 ADP + 793 GDP + 15 tRNA(Tyr) + 21 tRNA(Ala) + 15 tRNA(Arg) + 18 tRNA(Asn) + 7 tRNA(Cys) + 12 tRNA(Gln) + 17 tRNA(Gly) + 13 tRNA(His) + 21 tRNA(Ile) + 56 tRNA(Leu) + 24 tRNA(Lys) + 19 tRNA(Met) + 25 tRNA(Phe) + 17 tRNA(Pro) + 24 tRNA(Ser) + 13 tRNA(Thr) + 12 tRNA(Trp) + 25 tRNA(Val) + 25 tRNA(Asp) + 17 tRNA (Glu) + PAS_chr2-1_0409_peptide  (cytoplasm)

15562. r_PAS_chr2-1_0415_peptide_translation
   2290 H2O + 1145 ATP + 1145 GTP + 19 L-Tyrosyl-tRNA(Tyr) + 44 L-Alanyl-tRNA(Ala) + 26 L-Arginyl-tRNA(Arg) + 28 L-Asparaginyl-tRNA(Asn) + 10 L-Cysteinyl-tRNA(Cys) + 24 L-Glutaminyl-tRNA(Gln) + 32 Glycyl-tRNA(Gly) + 11 L-Histidyl-tRNA(His) + 34 L-Isoleucyl-tRNA(Ile) + 50 L-Leucyl-tRNA(Leu) + 37 L-Lysine-tRNA (Lys) + 8 L-Methionyl-tRNA (Met) + 24 L-Phenylalanyl-tRNA(Phe) + 31 L-Prolyl-tRNA(Pro) + 47 L-Seryl-tRNA(Ser) + 25 L-Threonyl-tRNA(Thr) + 7 L-Tryptophanyl-tRNA(Trp) + 41 L-Valyl-tRNA(Val) + 39 L-Aspartyl-tRNA(Asp) + 35 L-Glutamyl-tRNA(Glu) => 2290 H+ + 2290 Phosphate + 1145 ADP + 1145 GDP + 19 tRNA(Tyr) + 44 tRNA(Ala) + 26 tRNA(Arg) + 28 tRNA(Asn) + 10 tRNA(Cys) + 24 tRNA(Gln) + 32 tRNA(Gly) + 11 tRNA(His) + 34 tRNA(Ile) + 50 tRNA(Leu) + 37 tRNA(Lys) + 8 tRNA(Met) + 24 tRNA(Phe) + 31 tRNA(Pro) + 47 tRNA(Ser) + 25 tRNA(Thr) + 7 tRNA(Trp) + 41 tRNA(Val) + 39 tRNA(Asp) + 35 tRNA (Glu) + PAS_chr2-1_0415_peptide  (cytoplasm)

15563. r_PAS_chr2-1_0419_peptide_translation
   1470 H2O + 735 ATP + 735 GTP + 18 L-Tyrosyl-tRNA(Tyr) + 22 L-Alanyl-tRNA(Ala) + 16 L-Arginyl-tRNA(Arg) + 16 L-Asparaginyl-tRNA(Asn) + 4 L-Cysteinyl-tRNA(Cys) + 13 L-Glutaminyl-tRNA(Gln) + 31 Glycyl-tRNA(Gly) + 8 L-Histidyl-tRNA(His) + 35 L-Isoleucyl-tRNA(Ile) + 35 L-Leucyl-tRNA(Leu) + 29 L-Lysine-tRNA (Lys) + 8 L-Methionyl-tRNA (Met) + 21 L-Phenylalanyl-tRNA(Phe) + 14 L-Prolyl-tRNA(Pro) + 29 L-Seryl-tRNA(Ser) + 24 L-Threonyl-tRNA(Thr) + 2 L-Tryptophanyl-tRNA(Trp) + 16 L-Valyl-tRNA(Val) + 13 L-Aspartyl-tRNA(Asp) + 13 L-Glutamyl-tRNA(Glu) => 1470 H+ + 1470 Phosphate + 735 ADP + 735 GDP + 18 tRNA(Tyr) + 22 tRNA(Ala) + 16 tRNA(Arg) + 16 tRNA(Asn) + 4 tRNA(Cys) + 13 tRNA(Gln) + 31 tRNA(Gly) + 8 tRNA(His) + 35 tRNA(Ile) + 35 tRNA(Leu) + 29 tRNA(Lys) + 8 tRNA(Met) + 21 tRNA(Phe) + 14 tRNA(Pro) + 29 tRNA(Ser) + 24 tRNA(Thr) + 2 tRNA(Trp) + 16 tRNA(Val) + 13 tRNA(Asp) + 13 tRNA (Glu) + PAS_chr2-1_0419_peptide  (cytoplasm)

15564. r_PAS_chr2-1_0422_peptide_translation
   706 H2O + 353 ATP + 353 GTP + 11 L-Tyrosyl-tRNA(Tyr) + 6 L-Alanyl-tRNA(Ala) + 11 L-Arginyl-tRNA(Arg) + 5 L-Asparaginyl-tRNA(Asn) + L-Cysteinyl-tRNA(Cys) + 6 L-Glutaminyl-tRNA(Gln) + 10 Glycyl-tRNA(Gly) + 6 L-Histidyl-tRNA(His) + 9 L-Isoleucyl-tRNA(Ile) + 17 L-Leucyl-tRNA(Leu) + 15 L-Lysine-tRNA (Lys) + 3 L-Methionyl-tRNA (Met) + 9 L-Phenylalanyl-tRNA(Phe) + 6 L-Prolyl-tRNA(Pro) + 9 L-Seryl-tRNA(Ser) + 5 L-Threonyl-tRNA(Thr) + 2 L-Tryptophanyl-tRNA(Trp) + 10 L-Valyl-tRNA(Val) + 16 L-Aspartyl-tRNA(Asp) + 19 L-Glutamyl-tRNA(Glu) => 706 H+ + 706 Phosphate + 353 ADP + 353 GDP + 11 tRNA(Tyr) + 6 tRNA(Ala) + 11 tRNA(Arg) + 5 tRNA(Asn) + tRNA(Cys) + 6 tRNA(Gln) + 10 tRNA(Gly) + 6 tRNA(His) + 9 tRNA(Ile) + 17 tRNA(Leu) + 15 tRNA(Lys) + 3 tRNA(Met) + 9 tRNA(Phe) + 6 tRNA(Pro) + 9 tRNA(Ser) + 5 tRNA(Thr) + 2 tRNA(Trp) + 10 tRNA(Val) + 16 tRNA(Asp) + 19 tRNA (Glu) + PAS_chr2-1_0422_peptide  (cytoplasm)

15565. r_PAS_chr2-1_0423_peptide_translation
   1730 H2O + 865 ATP + 865 GTP + 19 L-Tyrosyl-tRNA(Tyr) + 25 L-Alanyl-tRNA(Ala) + 9 L-Arginyl-tRNA(Arg) + 29 L-Asparaginyl-tRNA(Asn) + L-Cysteinyl-tRNA(Cys) + 16 L-Glutaminyl-tRNA(Gln) + 22 Glycyl-tRNA(Gly) + 8 L-Histidyl-tRNA(His) + 30 L-Isoleucyl-tRNA(Ile) + 39 L-Leucyl-tRNA(Leu) + 21 L-Lysine-tRNA (Lys) + 5 L-Methionyl-tRNA (Met) + 29 L-Phenylalanyl-tRNA(Phe) + 15 L-Prolyl-tRNA(Pro) + 39 L-Seryl-tRNA(Ser) + 21 L-Threonyl-tRNA(Thr) + 9 L-Tryptophanyl-tRNA(Trp) + 36 L-Valyl-tRNA(Val) + 25 L-Aspartyl-tRNA(Asp) + 34 L-Glutamyl-tRNA(Glu) => 1730 H+ + 1730 Phosphate + 865 ADP + 865 GDP + 19 tRNA(Tyr) + 25 tRNA(Ala) + 9 tRNA(Arg) + 29 tRNA(Asn) + tRNA(Cys) + 16 tRNA(Gln) + 22 tRNA(Gly) + 8 tRNA(His) + 30 tRNA(Ile) + 39 tRNA(Leu) + 21 tRNA(Lys) + 5 tRNA(Met) + 29 tRNA(Phe) + 15 tRNA(Pro) + 39 tRNA(Ser) + 21 tRNA(Thr) + 9 tRNA(Trp) + 36 tRNA(Val) + 25 tRNA(Asp) + 34 tRNA (Glu) + PAS_chr2-1_0423_peptide  (cytoplasm)

15566. r_PAS_chr2-1_0424_peptide_translation
   3950 H2O + 1975 ATP + 1975 GTP + 43 L-Tyrosyl-tRNA(Tyr) + 40 L-Alanyl-tRNA(Ala) + 42 L-Arginyl-tRNA(Arg) + 75 L-Asparaginyl-tRNA(Asn) + 13 L-Cysteinyl-tRNA(Cys) + 38 L-Glutaminyl-tRNA(Gln) + 56 Glycyl-tRNA(Gly) + 26 L-Histidyl-tRNA(His) + 72 L-Isoleucyl-tRNA(Ile) + 90 L-Leucyl-tRNA(Leu) + 78 L-Lysine-tRNA (Lys) + 18 L-Methionyl-tRNA (Met) + 50 L-Phenylalanyl-tRNA(Phe) + 27 L-Prolyl-tRNA(Pro) + 76 L-Seryl-tRNA(Ser) + 55 L-Threonyl-tRNA(Thr) + 11 L-Tryptophanyl-tRNA(Trp) + 55 L-Valyl-tRNA(Val) + 55 L-Aspartyl-tRNA(Asp) + 67 L-Glutamyl-tRNA(Glu) => 3950 H+ + 3950 Phosphate + 1975 ADP + 1975 GDP + 43 tRNA(Tyr) + 40 tRNA(Ala) + 42 tRNA(Arg) + 75 tRNA(Asn) + 13 tRNA(Cys) + 38 tRNA(Gln) + 56 tRNA(Gly) + 26 tRNA(His) + 72 tRNA(Ile) + 90 tRNA(Leu) + 78 tRNA(Lys) + 18 tRNA(Met) + 50 tRNA(Phe) + 27 tRNA(Pro) + 76 tRNA(Ser) + 55 tRNA(Thr) + 11 tRNA(Trp) + 55 tRNA(Val) + 55 tRNA(Asp) + 67 tRNA (Glu) + PAS_chr2-1_0424_peptide  (cytoplasm)

15567. r_PAS_chr2-1_0437_peptide_translation
   1338 H2O + 669 ATP + 669 GTP + 11 L-Tyrosyl-tRNA(Tyr) + 31 L-Alanyl-tRNA(Ala) + 10 L-Arginyl-tRNA(Arg) + 15 L-Asparaginyl-tRNA(Asn) + 2 L-Cysteinyl-tRNA(Cys) + 5 L-Glutaminyl-tRNA(Gln) + 29 Glycyl-tRNA(Gly) + 5 L-Histidyl-tRNA(His) + 23 L-Isoleucyl-tRNA(Ile) + 20 L-Leucyl-tRNA(Leu) + 25 L-Lysine-tRNA (Lys) + 6 L-Methionyl-tRNA (Met) + 11 L-Phenylalanyl-tRNA(Phe) + 12 L-Prolyl-tRNA(Pro) + 26 L-Seryl-tRNA(Ser) + 26 L-Threonyl-tRNA(Thr) + 3 L-Tryptophanyl-tRNA(Trp) + 37 L-Valyl-tRNA(Val) + 20 L-Aspartyl-tRNA(Asp) + 17 L-Glutamyl-tRNA(Glu) => 1338 H+ + 1338 Phosphate + 669 ADP + 669 GDP + 11 tRNA(Tyr) + 31 tRNA(Ala) + 10 tRNA(Arg) + 15 tRNA(Asn) + 2 tRNA(Cys) + 5 tRNA(Gln) + 29 tRNA(Gly) + 5 tRNA(His) + 23 tRNA(Ile) + 20 tRNA(Leu) + 25 tRNA(Lys) + 6 tRNA(Met) + 11 tRNA(Phe) + 12 tRNA(Pro) + 26 tRNA(Ser) + 26 tRNA(Thr) + 3 tRNA(Trp) + 37 tRNA(Val) + 20 tRNA(Asp) + 17 tRNA (Glu) + PAS_chr2-1_0437_peptide  (cytoplasm)

15568. r_PAS_chr2-1_0453_peptide_translation
   1986 H2O + 993 ATP + 993 GTP + 16 L-Tyrosyl-tRNA(Tyr) + 45 L-Alanyl-tRNA(Ala) + 10 L-Arginyl-tRNA(Arg) + 24 L-Asparaginyl-tRNA(Asn) + 6 L-Cysteinyl-tRNA(Cys) + 17 L-Glutaminyl-tRNA(Gln) + 40 Glycyl-tRNA(Gly) + 5 L-Histidyl-tRNA(His) + 41 L-Isoleucyl-tRNA(Ile) + 33 L-Leucyl-tRNA(Leu) + 36 L-Lysine-tRNA (Lys) + 12 L-Methionyl-tRNA (Met) + 20 L-Phenylalanyl-tRNA(Phe) + 23 L-Prolyl-tRNA(Pro) + 41 L-Seryl-tRNA(Ser) + 27 L-Threonyl-tRNA(Thr) + 8 L-Tryptophanyl-tRNA(Trp) + 35 L-Valyl-tRNA(Val) + 29 L-Aspartyl-tRNA(Asp) + 28 L-Glutamyl-tRNA(Glu) => 1986 H+ + 1986 Phosphate + 993 ADP + 993 GDP + 16 tRNA(Tyr) + 45 tRNA(Ala) + 10 tRNA(Arg) + 24 tRNA(Asn) + 6 tRNA(Cys) + 17 tRNA(Gln) + 40 tRNA(Gly) + 5 tRNA(His) + 41 tRNA(Ile) + 33 tRNA(Leu) + 36 tRNA(Lys) + 12 tRNA(Met) + 20 tRNA(Phe) + 23 tRNA(Pro) + 41 tRNA(Ser) + 27 tRNA(Thr) + 8 tRNA(Trp) + 35 tRNA(Val) + 29 tRNA(Asp) + 28 tRNA (Glu) + PAS_chr2-1_0453_peptide  (cytoplasm)

15569. r_PAS_chr2-1_0454_peptide_translation
   1662 H2O + 831 ATP + 831 GTP + 25 L-Tyrosyl-tRNA(Tyr) + 24 L-Alanyl-tRNA(Ala) + 17 L-Arginyl-tRNA(Arg) + 20 L-Asparaginyl-tRNA(Asn) + 8 L-Cysteinyl-tRNA(Cys) + 20 L-Glutaminyl-tRNA(Gln) + 32 Glycyl-tRNA(Gly) + 10 L-Histidyl-tRNA(His) + 21 L-Isoleucyl-tRNA(Ile) + 41 L-Leucyl-tRNA(Leu) + 17 L-Lysine-tRNA (Lys) + 5 L-Methionyl-tRNA (Met) + 20 L-Phenylalanyl-tRNA(Phe) + 16 L-Prolyl-tRNA(Pro) + 23 L-Seryl-tRNA(Ser) + 13 L-Threonyl-tRNA(Thr) + 16 L-Tryptophanyl-tRNA(Trp) + 22 L-Valyl-tRNA(Val) + 41 L-Aspartyl-tRNA(Asp) + 24 L-Glutamyl-tRNA(Glu) => 1662 H+ + 1662 Phosphate + 831 ADP + 831 GDP + 25 tRNA(Tyr) + 24 tRNA(Ala) + 17 tRNA(Arg) + 20 tRNA(Asn) + 8 tRNA(Cys) + 20 tRNA(Gln) + 32 tRNA(Gly) + 10 tRNA(His) + 21 tRNA(Ile) + 41 tRNA(Leu) + 17 tRNA(Lys) + 5 tRNA(Met) + 20 tRNA(Phe) + 16 tRNA(Pro) + 23 tRNA(Ser) + 13 tRNA(Thr) + 16 tRNA(Trp) + 22 tRNA(Val) + 41 tRNA(Asp) + 24 tRNA (Glu) + PAS_chr2-1_0454_peptide  (cytoplasm)

15570. r_PAS_chr2-1_0456_peptide_translation
   2910 H2O + 1455 ATP + 1455 GTP + 16 L-Tyrosyl-tRNA(Tyr) + 65 L-Alanyl-tRNA(Ala) + 42 L-Arginyl-tRNA(Arg) + 37 L-Asparaginyl-tRNA(Asn) + 13 L-Cysteinyl-tRNA(Cys) + 18 L-Glutaminyl-tRNA(Gln) + 51 Glycyl-tRNA(Gly) + 15 L-Histidyl-tRNA(His) + 44 L-Isoleucyl-tRNA(Ile) + 60 L-Leucyl-tRNA(Leu) + 43 L-Lysine-tRNA (Lys) + 12 L-Methionyl-tRNA (Met) + 23 L-Phenylalanyl-tRNA(Phe) + 31 L-Prolyl-tRNA(Pro) + 48 L-Seryl-tRNA(Ser) + 47 L-Threonyl-tRNA(Thr) + 6 L-Tryptophanyl-tRNA(Trp) + 63 L-Valyl-tRNA(Val) + 37 L-Aspartyl-tRNA(Asp) + 56 L-Glutamyl-tRNA(Glu) => 2910 H+ + 2910 Phosphate + 1455 ADP + 1455 GDP + 16 tRNA(Tyr) + 65 tRNA(Ala) + 42 tRNA(Arg) + 37 tRNA(Asn) + 13 tRNA(Cys) + 18 tRNA(Gln) + 51 tRNA(Gly) + 15 tRNA(His) + 44 tRNA(Ile) + 60 tRNA(Leu) + 43 tRNA(Lys) + 12 tRNA(Met) + 23 tRNA(Phe) + 31 tRNA(Pro) + 48 tRNA(Ser) + 47 tRNA(Thr) + 6 tRNA(Trp) + 63 tRNA(Val) + 37 tRNA(Asp) + 56 tRNA (Glu) + PAS_chr2-1_0456_peptide  (cytoplasm)

15571. r_PAS_chr2-1_0466_peptide_translation
   2742 H2O + 1371 ATP + 1371 GTP + 23 L-Tyrosyl-tRNA(Tyr) + 44 L-Alanyl-tRNA(Ala) + 46 L-Arginyl-tRNA(Arg) + 38 L-Asparaginyl-tRNA(Asn) + 10 L-Cysteinyl-tRNA(Cys) + 24 L-Glutaminyl-tRNA(Gln) + 39 Glycyl-tRNA(Gly) + 15 L-Histidyl-tRNA(His) + 39 L-Isoleucyl-tRNA(Ile) + 83 L-Leucyl-tRNA(Leu) + 29 L-Lysine-tRNA (Lys) + 11 L-Methionyl-tRNA (Met) + 22 L-Phenylalanyl-tRNA(Phe) + 37 L-Prolyl-tRNA(Pro) + 54 L-Seryl-tRNA(Ser) + 53 L-Threonyl-tRNA(Thr) + 7 L-Tryptophanyl-tRNA(Trp) + 44 L-Valyl-tRNA(Val) + 23 L-Aspartyl-tRNA(Asp) + 44 L-Glutamyl-tRNA(Glu) => 2742 H+ + 2742 Phosphate + 1371 ADP + 1371 GDP + 23 tRNA(Tyr) + 44 tRNA(Ala) + 46 tRNA(Arg) + 38 tRNA(Asn) + 10 tRNA(Cys) + 24 tRNA(Gln) + 39 tRNA(Gly) + 15 tRNA(His) + 39 tRNA(Ile) + 83 tRNA(Leu) + 29 tRNA(Lys) + 11 tRNA(Met) + 22 tRNA(Phe) + 37 tRNA(Pro) + 54 tRNA(Ser) + 53 tRNA(Thr) + 7 tRNA(Trp) + 44 tRNA(Val) + 23 tRNA(Asp) + 44 tRNA (Glu) + PAS_chr2-1_0466_peptide  (cytoplasm)

15572. r_PAS_chr2-1_0472_peptide_translation
   1406 H2O + 703 ATP + 703 GTP + 12 L-Tyrosyl-tRNA(Tyr) + 35 L-Alanyl-tRNA(Ala) + 7 L-Arginyl-tRNA(Arg) + 12 L-Asparaginyl-tRNA(Asn) + 6 L-Cysteinyl-tRNA(Cys) + 11 L-Glutaminyl-tRNA(Gln) + 41 Glycyl-tRNA(Gly) + 7 L-Histidyl-tRNA(His) + 23 L-Isoleucyl-tRNA(Ile) + 29 L-Leucyl-tRNA(Leu) + 25 L-Lysine-tRNA (Lys) + 3 L-Methionyl-tRNA (Met) + 8 L-Phenylalanyl-tRNA(Phe) + 14 L-Prolyl-tRNA(Pro) + 21 L-Seryl-tRNA(Ser) + 17 L-Threonyl-tRNA(Thr) + 6 L-Tryptophanyl-tRNA(Trp) + 37 L-Valyl-tRNA(Val) + 18 L-Aspartyl-tRNA(Asp) + 19 L-Glutamyl-tRNA(Glu) => 1406 H+ + 1406 Phosphate + 703 ADP + 703 GDP + 12 tRNA(Tyr) + 35 tRNA(Ala) + 7 tRNA(Arg) + 12 tRNA(Asn) + 6 tRNA(Cys) + 11 tRNA(Gln) + 41 tRNA(Gly) + 7 tRNA(His) + 23 tRNA(Ile) + 29 tRNA(Leu) + 25 tRNA(Lys) + 3 tRNA(Met) + 8 tRNA(Phe) + 14 tRNA(Pro) + 21 tRNA(Ser) + 17 tRNA(Thr) + 6 tRNA(Trp) + 37 tRNA(Val) + 18 tRNA(Asp) + 19 tRNA (Glu) + PAS_chr2-1_0472_peptide  (cytoplasm)

15573. r_PAS_chr2-1_0473_peptide_translation
   1866 H2O + 933 ATP + 933 GTP + 21 L-Tyrosyl-tRNA(Tyr) + 14 L-Alanyl-tRNA(Ala) + 17 L-Arginyl-tRNA(Arg) + 22 L-Asparaginyl-tRNA(Asn) + 4 L-Cysteinyl-tRNA(Cys) + 28 L-Glutaminyl-tRNA(Gln) + 29 Glycyl-tRNA(Gly) + 9 L-Histidyl-tRNA(His) + 32 L-Isoleucyl-tRNA(Ile) + 58 L-Leucyl-tRNA(Leu) + 29 L-Lysine-tRNA (Lys) + 6 L-Methionyl-tRNA (Met) + 12 L-Phenylalanyl-tRNA(Phe) + 23 L-Prolyl-tRNA(Pro) + 42 L-Seryl-tRNA(Ser) + 29 L-Threonyl-tRNA(Thr) + 2 L-Tryptophanyl-tRNA(Trp) + 30 L-Valyl-tRNA(Val) + 27 L-Aspartyl-tRNA(Asp) + 32 L-Glutamyl-tRNA(Glu) => 1866 H+ + 1866 Phosphate + 933 ADP + 933 GDP + 21 tRNA(Tyr) + 14 tRNA(Ala) + 17 tRNA(Arg) + 22 tRNA(Asn) + 4 tRNA(Cys) + 28 tRNA(Gln) + 29 tRNA(Gly) + 9 tRNA(His) + 32 tRNA(Ile) + 58 tRNA(Leu) + 29 tRNA(Lys) + 6 tRNA(Met) + 12 tRNA(Phe) + 23 tRNA(Pro) + 42 tRNA(Ser) + 29 tRNA(Thr) + 2 tRNA(Trp) + 30 tRNA(Val) + 27 tRNA(Asp) + 32 tRNA (Glu) + PAS_chr2-1_0473_peptide  (cytoplasm)

15574. r_PAS_chr2-1_0478_peptide_translation
   626 H2O + 313 ATP + 313 GTP + 4 L-Tyrosyl-tRNA(Tyr) + 13 L-Alanyl-tRNA(Ala) + 10 L-Arginyl-tRNA(Arg) + 2 L-Asparaginyl-tRNA(Asn) + 8 L-Glutaminyl-tRNA(Gln) + 17 Glycyl-tRNA(Gly) + 2 L-Histidyl-tRNA(His) + 13 L-Isoleucyl-tRNA(Ile) + 11 L-Leucyl-tRNA(Leu) + 10 L-Lysine-tRNA (Lys) + 2 L-Methionyl-tRNA (Met) + 4 L-Phenylalanyl-tRNA(Phe) + 5 L-Prolyl-tRNA(Pro) + 9 L-Seryl-tRNA(Ser) + 11 L-Threonyl-tRNA(Thr) + 14 L-Valyl-tRNA(Val) + 11 L-Aspartyl-tRNA(Asp) + 10 L-Glutamyl-tRNA(Glu) => 626 H+ + 626 Phosphate + 313 ADP + 313 GDP + 4 tRNA(Tyr) + 13 tRNA(Ala) + 10 tRNA(Arg) + 2 tRNA(Asn) + 8 tRNA(Gln) + 17 tRNA(Gly) + 2 tRNA(His) + 13 tRNA(Ile) + 11 tRNA(Leu) + 10 tRNA(Lys) + 2 tRNA(Met) + 4 tRNA(Phe) + 5 tRNA(Pro) + 9 tRNA(Ser) + 11 tRNA(Thr) + 14 tRNA(Val) + 11 tRNA(Asp) + 10 tRNA (Glu) + PAS_chr2-1_0478_peptide  (cytoplasm)

15575. r_PAS_chr2-1_0487_peptide_translation
   2650 H2O + 1325 ATP + 1325 GTP + 34 L-Tyrosyl-tRNA(Tyr) + 26 L-Alanyl-tRNA(Ala) + 26 L-Arginyl-tRNA(Arg) + 21 L-Asparaginyl-tRNA(Asn) + 10 L-Cysteinyl-tRNA(Cys) + 26 L-Glutaminyl-tRNA(Gln) + 34 Glycyl-tRNA(Gly) + 15 L-Histidyl-tRNA(His) + 38 L-Isoleucyl-tRNA(Ile) + 64 L-Leucyl-tRNA(Leu) + 50 L-Lysine-tRNA (Lys) + 10 L-Methionyl-tRNA (Met) + 39 L-Phenylalanyl-tRNA(Phe) + 33 L-Prolyl-tRNA(Pro) + 55 L-Seryl-tRNA(Ser) + 38 L-Threonyl-tRNA(Thr) + 13 L-Tryptophanyl-tRNA(Trp) + 41 L-Valyl-tRNA(Val) + 51 L-Aspartyl-tRNA(Asp) + 38 L-Glutamyl-tRNA(Glu) => 2650 H+ + 2650 Phosphate + 1325 ADP + 1325 GDP + 34 tRNA(Tyr) + 26 tRNA(Ala) + 26 tRNA(Arg) + 21 tRNA(Asn) + 10 tRNA(Cys) + 26 tRNA(Gln) + 34 tRNA(Gly) + 15 tRNA(His) + 38 tRNA(Ile) + 64 tRNA(Leu) + 50 tRNA(Lys) + 10 tRNA(Met) + 39 tRNA(Phe) + 33 tRNA(Pro) + 55 tRNA(Ser) + 38 tRNA(Thr) + 13 tRNA(Trp) + 41 tRNA(Val) + 51 tRNA(Asp) + 38 tRNA (Glu) + PAS_chr2-1_0487_peptide  (cytoplasm)

15576. r_PAS_chr2-1_0489_peptide_translation
   2198 H2O + 1099 ATP + 1099 GTP + 11 L-Tyrosyl-tRNA(Tyr) + 37 L-Alanyl-tRNA(Ala) + 16 L-Arginyl-tRNA(Arg) + 24 L-Asparaginyl-tRNA(Asn) + 5 L-Cysteinyl-tRNA(Cys) + 18 L-Glutaminyl-tRNA(Gln) + 52 Glycyl-tRNA(Gly) + 10 L-Histidyl-tRNA(His) + 58 L-Isoleucyl-tRNA(Ile) + 50 L-Leucyl-tRNA(Leu) + 23 L-Lysine-tRNA (Lys) + 17 L-Methionyl-tRNA (Met) + 38 L-Phenylalanyl-tRNA(Phe) + 17 L-Prolyl-tRNA(Pro) + 45 L-Seryl-tRNA(Ser) + 36 L-Threonyl-tRNA(Thr) + 5 L-Tryptophanyl-tRNA(Trp) + 47 L-Valyl-tRNA(Val) + 16 L-Aspartyl-tRNA(Asp) + 24 L-Glutamyl-tRNA(Glu) => 2198 H+ + 2198 Phosphate + 1099 ADP + 1099 GDP + 11 tRNA(Tyr) + 37 tRNA(Ala) + 16 tRNA(Arg) + 24 tRNA(Asn) + 5 tRNA(Cys) + 18 tRNA(Gln) + 52 tRNA(Gly) + 10 tRNA(His) + 58 tRNA(Ile) + 50 tRNA(Leu) + 23 tRNA(Lys) + 17 tRNA(Met) + 38 tRNA(Phe) + 17 tRNA(Pro) + 45 tRNA(Ser) + 36 tRNA(Thr) + 5 tRNA(Trp) + 47 tRNA(Val) + 16 tRNA(Asp) + 24 tRNA (Glu) + PAS_chr2-1_0489_peptide  (cytoplasm)

15577. r_PAS_chr2-1_0498_peptide_translation
   2190 H2O + 1095 ATP + 1095 GTP + 24 L-Tyrosyl-tRNA(Tyr) + 30 L-Alanyl-tRNA(Ala) + 17 L-Arginyl-tRNA(Arg) + 23 L-Asparaginyl-tRNA(Asn) + 3 L-Cysteinyl-tRNA(Cys) + 12 L-Glutaminyl-tRNA(Gln) + 36 Glycyl-tRNA(Gly) + 6 L-Histidyl-tRNA(His) + 54 L-Isoleucyl-tRNA(Ile) + 77 L-Leucyl-tRNA(Leu) + 26 L-Lysine-tRNA (Lys) + 9 L-Methionyl-tRNA (Met) + 36 L-Phenylalanyl-tRNA(Phe) + 27 L-Prolyl-tRNA(Pro) + 44 L-Seryl-tRNA(Ser) + 19 L-Threonyl-tRNA(Thr) + 7 L-Tryptophanyl-tRNA(Trp) + 52 L-Valyl-tRNA(Val) + 22 L-Aspartyl-tRNA(Asp) + 23 L-Glutamyl-tRNA(Glu) => 2190 H+ + 2190 Phosphate + 1095 ADP + 1095 GDP + 24 tRNA(Tyr) + 30 tRNA(Ala) + 17 tRNA(Arg) + 23 tRNA(Asn) + 3 tRNA(Cys) + 12 tRNA(Gln) + 36 tRNA(Gly) + 6 tRNA(His) + 54 tRNA(Ile) + 77 tRNA(Leu) + 26 tRNA(Lys) + 9 tRNA(Met) + 36 tRNA(Phe) + 27 tRNA(Pro) + 44 tRNA(Ser) + 19 tRNA(Thr) + 7 tRNA(Trp) + 52 tRNA(Val) + 22 tRNA(Asp) + 23 tRNA (Glu) + PAS_chr2-1_0498_peptide  (cytoplasm)

15578. r_PAS_chr2-1_0500_peptide_translation
   2566 H2O + 1283 ATP + 1283 GTP + 18 L-Tyrosyl-tRNA(Tyr) + 24 L-Alanyl-tRNA(Ala) + 27 L-Arginyl-tRNA(Arg) + 37 L-Asparaginyl-tRNA(Asn) + 10 L-Cysteinyl-tRNA(Cys) + 25 L-Glutaminyl-tRNA(Gln) + 35 Glycyl-tRNA(Gly) + 12 L-Histidyl-tRNA(His) + 51 L-Isoleucyl-tRNA(Ile) + 58 L-Leucyl-tRNA(Leu) + 45 L-Lysine-tRNA (Lys) + 12 L-Methionyl-tRNA (Met) + 28 L-Phenylalanyl-tRNA(Phe) + 46 L-Prolyl-tRNA(Pro) + 63 L-Seryl-tRNA(Ser) + 33 L-Threonyl-tRNA(Thr) + 2 L-Tryptophanyl-tRNA(Trp) + 44 L-Valyl-tRNA(Val) + 44 L-Aspartyl-tRNA(Asp) + 27 L-Glutamyl-tRNA(Glu) => 2566 H+ + 2566 Phosphate + 1283 ADP + 1283 GDP + 18 tRNA(Tyr) + 24 tRNA(Ala) + 27 tRNA(Arg) + 37 tRNA(Asn) + 10 tRNA(Cys) + 25 tRNA(Gln) + 35 tRNA(Gly) + 12 tRNA(His) + 51 tRNA(Ile) + 58 tRNA(Leu) + 45 tRNA(Lys) + 12 tRNA(Met) + 28 tRNA(Phe) + 46 tRNA(Pro) + 63 tRNA(Ser) + 33 tRNA(Thr) + 2 tRNA(Trp) + 44 tRNA(Val) + 44 tRNA(Asp) + 27 tRNA (Glu) + PAS_chr2-1_0500_peptide  (cytoplasm)

15579. r_PAS_chr2-1_0506_peptide_translation
   1822 H2O + 911 ATP + 911 GTP + 4 L-Tyrosyl-tRNA(Tyr) + 18 L-Alanyl-tRNA(Ala) + 23 L-Arginyl-tRNA(Arg) + 54 L-Asparaginyl-tRNA(Asn) + 25 L-Glutaminyl-tRNA(Gln) + 31 Glycyl-tRNA(Gly) + 9 L-Histidyl-tRNA(His) + 22 L-Isoleucyl-tRNA(Ile) + 33 L-Leucyl-tRNA(Leu) + 30 L-Lysine-tRNA (Lys) + 12 L-Methionyl-tRNA (Met) + 19 L-Phenylalanyl-tRNA(Phe) + 30 L-Prolyl-tRNA(Pro) + 52 L-Seryl-tRNA(Ser) + 33 L-Threonyl-tRNA(Thr) + 3 L-Tryptophanyl-tRNA(Trp) + 20 L-Valyl-tRNA(Val) + 22 L-Aspartyl-tRNA(Asp) + 15 L-Glutamyl-tRNA(Glu) => 1822 H+ + 1822 Phosphate + 911 ADP + 911 GDP + 4 tRNA(Tyr) + 18 tRNA(Ala) + 23 tRNA(Arg) + 54 tRNA(Asn) + 25 tRNA(Gln) + 31 tRNA(Gly) + 9 tRNA(His) + 22 tRNA(Ile) + 33 tRNA(Leu) + 30 tRNA(Lys) + 12 tRNA(Met) + 19 tRNA(Phe) + 30 tRNA(Pro) + 52 tRNA(Ser) + 33 tRNA(Thr) + 3 tRNA(Trp) + 20 tRNA(Val) + 22 tRNA(Asp) + 15 tRNA (Glu) + PAS_chr2-1_0506_peptide  (cytoplasm)

15580. r_PAS_chr2-1_0512_peptide_translation
   2062 H2O + 1031 ATP + 1031 GTP + 19 L-Tyrosyl-tRNA(Tyr) + 22 L-Alanyl-tRNA(Ala) + 29 L-Arginyl-tRNA(Arg) + 26 L-Asparaginyl-tRNA(Asn) + 7 L-Cysteinyl-tRNA(Cys) + 26 L-Glutaminyl-tRNA(Gln) + 22 Glycyl-tRNA(Gly) + 18 L-Histidyl-tRNA(His) + 26 L-Isoleucyl-tRNA(Ile) + 58 L-Leucyl-tRNA(Leu) + 40 L-Lysine-tRNA (Lys) + 11 L-Methionyl-tRNA (Met) + 29 L-Phenylalanyl-tRNA(Phe) + 17 L-Prolyl-tRNA(Pro) + 44 L-Seryl-tRNA(Ser) + 26 L-Threonyl-tRNA(Thr) + 4 L-Tryptophanyl-tRNA(Trp) + 24 L-Valyl-tRNA(Val) + 26 L-Aspartyl-tRNA(Asp) + 41 L-Glutamyl-tRNA(Glu) => 2062 H+ + 2062 Phosphate + 1031 ADP + 1031 GDP + 19 tRNA(Tyr) + 22 tRNA(Ala) + 29 tRNA(Arg) + 26 tRNA(Asn) + 7 tRNA(Cys) + 26 tRNA(Gln) + 22 tRNA(Gly) + 18 tRNA(His) + 26 tRNA(Ile) + 58 tRNA(Leu) + 40 tRNA(Lys) + 11 tRNA(Met) + 29 tRNA(Phe) + 17 tRNA(Pro) + 44 tRNA(Ser) + 26 tRNA(Thr) + 4 tRNA(Trp) + 24 tRNA(Val) + 26 tRNA(Asp) + 41 tRNA (Glu) + PAS_chr2-1_0512_peptide  (cytoplasm)

15581. r_PAS_chr2-1_0520_peptide_translation
   1858 H2O + 929 ATP + 929 GTP + 11 L-Tyrosyl-tRNA(Tyr) + 27 L-Alanyl-tRNA(Ala) + 30 L-Arginyl-tRNA(Arg) + 26 L-Asparaginyl-tRNA(Asn) + L-Cysteinyl-tRNA(Cys) + 28 L-Glutaminyl-tRNA(Gln) + 11 Glycyl-tRNA(Gly) + 5 L-Histidyl-tRNA(His) + 26 L-Isoleucyl-tRNA(Ile) + 34 L-Leucyl-tRNA(Leu) + 66 L-Lysine-tRNA (Lys) + 6 L-Methionyl-tRNA (Met) + 12 L-Phenylalanyl-tRNA(Phe) + 17 L-Prolyl-tRNA(Pro) + 37 L-Seryl-tRNA(Ser) + 21 L-Threonyl-tRNA(Thr) + 4 L-Tryptophanyl-tRNA(Trp) + 20 L-Valyl-tRNA(Val) + 42 L-Aspartyl-tRNA(Asp) + 40 L-Glutamyl-tRNA(Glu) => 1858 H+ + 1858 Phosphate + 929 ADP + 929 GDP + 11 tRNA(Tyr) + 27 tRNA(Ala) + 30 tRNA(Arg) + 26 tRNA(Asn) + tRNA(Cys) + 28 tRNA(Gln) + 11 tRNA(Gly) + 5 tRNA(His) + 26 tRNA(Ile) + 34 tRNA(Leu) + 66 tRNA(Lys) + 6 tRNA(Met) + 12 tRNA(Phe) + 17 tRNA(Pro) + 37 tRNA(Ser) + 21 tRNA(Thr) + 4 tRNA(Trp) + 20 tRNA(Val) + 42 tRNA(Asp) + 40 tRNA (Glu) + PAS_chr2-1_0520_peptide  (cytoplasm)

15582. r_PAS_chr2-1_0530_peptide_translation
   1394 H2O + 697 ATP + 697 GTP + 15 L-Tyrosyl-tRNA(Tyr) + 29 L-Alanyl-tRNA(Ala) + 18 L-Arginyl-tRNA(Arg) + 10 L-Asparaginyl-tRNA(Asn) + 2 L-Cysteinyl-tRNA(Cys) + 11 L-Glutaminyl-tRNA(Gln) + 21 Glycyl-tRNA(Gly) + 5 L-Histidyl-tRNA(His) + 26 L-Isoleucyl-tRNA(Ile) + 33 L-Leucyl-tRNA(Leu) + 19 L-Lysine-tRNA (Lys) + 11 L-Methionyl-tRNA (Met) + 24 L-Phenylalanyl-tRNA(Phe) + 17 L-Prolyl-tRNA(Pro) + 37 L-Seryl-tRNA(Ser) + 27 L-Threonyl-tRNA(Thr) + L-Tryptophanyl-tRNA(Trp) + 22 L-Valyl-tRNA(Val) + 11 L-Aspartyl-tRNA(Asp) + 9 L-Glutamyl-tRNA(Glu) => 1394 H+ + 1394 Phosphate + 697 ADP + 697 GDP + 15 tRNA(Tyr) + 29 tRNA(Ala) + 18 tRNA(Arg) + 10 tRNA(Asn) + 2 tRNA(Cys) + 11 tRNA(Gln) + 21 tRNA(Gly) + 5 tRNA(His) + 26 tRNA(Ile) + 33 tRNA(Leu) + 19 tRNA(Lys) + 11 tRNA(Met) + 24 tRNA(Phe) + 17 tRNA(Pro) + 37 tRNA(Ser) + 27 tRNA(Thr) + tRNA(Trp) + 22 tRNA(Val) + 11 tRNA(Asp) + 9 tRNA (Glu) + PAS_chr2-1_0530_peptide  (cytoplasm)

15583. r_PAS_chr2-1_0533_peptide_translation
   1066 H2O + 533 ATP + 533 GTP + 11 L-Tyrosyl-tRNA(Tyr) + 12 L-Alanyl-tRNA(Ala) + 10 L-Arginyl-tRNA(Arg) + 9 L-Asparaginyl-tRNA(Asn) + 2 L-Cysteinyl-tRNA(Cys) + 11 L-Glutaminyl-tRNA(Gln) + 11 Glycyl-tRNA(Gly) + 6 L-Histidyl-tRNA(His) + 27 L-Isoleucyl-tRNA(Ile) + 25 L-Leucyl-tRNA(Leu) + 21 L-Lysine-tRNA (Lys) + 5 L-Methionyl-tRNA (Met) + 13 L-Phenylalanyl-tRNA(Phe) + 15 L-Prolyl-tRNA(Pro) + 20 L-Seryl-tRNA(Ser) + 21 L-Threonyl-tRNA(Thr) + L-Tryptophanyl-tRNA(Trp) + 15 L-Valyl-tRNA(Val) + 19 L-Aspartyl-tRNA(Asp) + 12 L-Glutamyl-tRNA(Glu) => 1066 H+ + 1066 Phosphate + 533 ADP + 533 GDP + 11 tRNA(Tyr) + 12 tRNA(Ala) + 10 tRNA(Arg) + 9 tRNA(Asn) + 2 tRNA(Cys) + 11 tRNA(Gln) + 11 tRNA(Gly) + 6 tRNA(His) + 27 tRNA(Ile) + 25 tRNA(Leu) + 21 tRNA(Lys) + 5 tRNA(Met) + 13 tRNA(Phe) + 15 tRNA(Pro) + 20 tRNA(Ser) + 21 tRNA(Thr) + tRNA(Trp) + 15 tRNA(Val) + 19 tRNA(Asp) + 12 tRNA (Glu) + PAS_chr2-1_0533_peptide  (cytoplasm)